# Two-component system - Listeria monocytogenes M7 (serotype 4a)
KEGG pathway lmq02020
Organism: Listeria monocytogenes M7 (serotype 4a) (Prokaryotes > Bacteria > Bacilli > Listeria)
Derived from the reference map by orthology, which does not show that the pathway is active here.
Class: Environmental Information Processing > Signal transduction

Interactions and regulation (reference wiring, genes placed by orthology)
Key: -> activation, -| inhibition, => induced expression, =| repressed expression, --- binding, -+- dissociation, ..> indirect effect, -/- lost interaction, ... state change.
Orthophosphate is linked to phoR (relation type not given)
phoR -> phoP (phosphorylation)
Potassium cation -> kdpD
kdpD -> kdpE (phosphorylation)
kdpE => kdpA; kdpB; kdpC
Bacitracin/Ramoplanin A2/Vancomycin is linked to narX (relation type not given)
narX -> narL (phosphorylation)
narL => narX; narL
Oxygen is linked to resE (relation type not given)
resE -> resD (phosphorylation)
resD => ctaA
yycG -> yycF (phosphorylation)
virS -> virR (phosphorylation)
virR => ybbA; ybbP
the complex of cheA + tap -> cheY; cheV (phosphorylation)
cheR -> tap (methylation)
lisK -> lisR (phosphorylation)
agrC -> agrA (phosphorylation)
yesM -> yesN (phosphorylation)

Genes
phoR (LMM7_2542): two-component phosphate sensor histidine kinase [K07636; EC 2.7.13.3]
phoP (LMM7_2543): two-component phosphate response regulator [K07658]
pstS (LMM7_2541): putative phosphate uptake ABC transporter, substrate binding protein [K02040]
htrA_degP (LMM7_0325): putative heat-shock protein htrA serine protease [K04771; EC 3.4.21.107]
flaA (LMM7_0725): flagellin [K02406]
motA (LMM7_0720): motility-like protein (flagellar motor rotation) [K02556]
kdpD (LMM7_2789): osmosensitive K+ channel sensor histidine kinase [K07646; EC 2.7.13.3]
kdpE (LMM7_2788): osmosensitive K+ channel response regulator [K07667]
kdpA (LMM7_2792): high affinity K+-transporting ATPase, a chain [K01546]
kdpB (LMM7_2791): high affinity K+-transporting ATPase, b chain [K01547; EC 7.2.2.6]
kdpC (LMM7_2790): high affinity K+-transporting ATPase, c chain [K01548]
resE (LMM7_2040): two-component sensor histidine kinase [K07651; EC 2.7.13.3]
resD (LMM7_2041): two-component response regulator [K07775]
ctaA (LMM7_2146): putative heme O oxygenase [K02259; EC 1.17.99.9]
yycG (LMM7_0321): putative two-component sensor histidine kinase (OmpR family, VicK) [K07652; EC 2.7.13.3]
yycF (LMM7_0320): putative two-component response regulator (OmpR family, VicR) [K07668]
dnaA (LMM7_0001): chromosomal replication initiation protein [K02313]
ybbA (LMM7_1834): putative metabolite uptake ABC transporter, ATP-binding protein [K11631]
ybbA (LMM7_2216): putative metabolite uptake ABC transporter, ATP-binding protein [K11631]
ybbP (LMM7_2217): putative metabolite uptake ABC transporter, permease protein [K11632]
ybbP (LMM7_1833): putative metabolite uptake ABC transporter, permease protein [K11632]
virS (LMM7_1828): putative two-component sensor histidine kinase [K19081; EC 2.7.13.3]
virR (LMM7_1832): putative two-component response regulator [K19082]
dltA (LMM7_1010): D-alanine-poly(phosphoribitol) ligase [K03367; EC 6.1.1.13]
dltB (LMM7_1009): membrane protein involved in D-alanine export and esterification to teichoic acid [K03739]
dltC (LMM7_1008): D-alanine-poly(phosphoribitol) ligase subunit 2 [K14188; EC 6.1.1.13]
dltD (LMM7_1007): undecaprenol-phosphate-poly(glycerophosphate subunit) D-alanine transfer protein [K03740]
ybhN_mprF (LMM7_1784): putative lysylphosphatidylglycerol synthetase; putative multiple peptide resistance factor MprF [K14205; EC 2.3.2.3]
vanY (LMM7_1949): putative D-alanyl-D-alanine carboxypeptidase [K07260; EC 3.4.17.14]
lisK (LMM7_1464): two-component sensor histidine kinase [K18940; EC 2.7.13.3]
lisR (LMM7_1463): two-component response regulator [K18941]
maeA (LMM7_2008): malate dehydrogenase (oxaloacetate-decarboxylating) [K00027; EC 1.1.1.38]
agrB (LMM7_0042): putative AgrD exporter/processing protein [K07813]
agrC (LMM7_0044): putative sensor histidine kinase [K07706; EC 2.7.13.3]
agrA (LMM7_0045): 2-components response regulator protein [K07707]
uhpt (LMM7_0868): hexose phosphate uptake protein [K07784]
degU (LMM7_2557): putative two-component response regulator DegU [K07692]
narX (LMM7_1058): putative two-component sensor histidine kinase, LuxR family [K11617; EC 2.7.13.3]
narL (LMM7_1059): putative two-component response regulator [K11618]
LMM7_1057: hypothetical protein [K11622]
glnB (LMM7_1603): putative regulatory protein P-II for glutamine synthetase [K04751]
glnA (LMM7_1384): glutamine synthetase [K01915; EC 6.3.1.2]
atoB (LMM7_1501): acetyl-CoA acetyltransferase [K00626; EC 2.3.1.9]
sigL_rpoN (LMM7_2503): RNA polymerase, sigma-54 (sigma L) subunit [K03092]
cheR (LMM7_0718): chemotaxis protein methyltransferase [K00575; EC 2.1.1.80]
tap (LMM7_0759): putative methyl-accepting chemotaxis (peptide sensor) protein [K03406]
cheA (LMM7_0727): chemotaxis sensor histidine kinase [K03407; EC 2.7.13.3]
cheY (LMM7_0726): chemotaxis response regulator [K03413]
cheV (LMM7_0724): putative CheA activity-modulating chemotaxis protein [K03415]
yesM (LMM7_2099): two-component sensor histidine kinase [K07718; EC 2.7.13.3]
yesN (LMM7_2098): two-component response regulator [K07720]
cydA (LMM7_2829): cytochrome D ubiquinol oxidase subunit I [K00425; EC 7.1.1.7]
cydB (LMM7_2828): cytochrome D ubiquinol oxidase subunit II [K00426; EC 7.1.1.7]
etp (LMM7_0974): putative protein-tyrosine-phosphatase [K25307; EC 3.1.3.48]
rffE (LMM7_2580): UDP-N-acetylglucosamine 2-epimerase [K01791; EC 5.1.3.14]
